Carotenoid biosynthesis - Burkholderia multivorans DDS 15A-1
KEGG pathway bmk00906
Organism: Burkholderia multivorans DDS 15A-1 (Prokaryotes > Bacteria > Betaproteobacteria > Burkholderia)
Derived from the reference map by orthology, which does not show that the pathway is active here.
Class: Metabolism > Metabolism of terpenoids and polyketides

[Reactions]
* Geranylgeranyl diphosphate => Prephytoene diphosphate. 2 Geranylgeranyl diphosphate <=> Diphosphate + Prephytoene diphosphate (R02065, EC 2.5.1.32). Catalysed by 15-cis-phytoene synthase: hpnD (DM80_3038).
* Prephytoene diphosphate => 15-cis-Phytoene. Prephytoene diphosphate <=> Diphosphate + 15-cis-Phytoene (R04218, EC 2.5.1.32). Catalysed by 15-cis-phytoene synthase: hpnD.
* Prephytoene diphosphate => 15-cis-Phytoene. Prephytoene diphosphate <=> all-trans-Phytoene + Diphosphate (R07270, EC 2.5.1.32). Catalysed by 15-cis-phytoene synthase: hpnD.
